A KEGG organism pathway
Organism: Crassaminicella indica (Prokaryotes > Bacteria > Clostridia > Crassaminicella) (part 4 of 4)
Projected from a reference pathway through KEGG orthologs, so not all of it need apply to this organism.

[Further reactions]
* (3S)-3,6-Diaminohexanoate <=> (3S,5S)-3,5-Diaminohexanoate (R03275, EC 5.4.3.3). Catalysed by beta-lysine 5,6-aminomutase alpha subunit: KVH43_03355; beta-lysine 5,6-aminomutase beta subunit: KVH43_03350.
* (3S,5S)-3,5-Diaminohexanoate <=> (S)-5-Amino-3-oxohexanoic acid. (3S,5S)-3,5-Diaminohexanoate + H2O + NAD+ <=> (S)-5-Amino-3-oxohexanoic acid + Ammonia + NADH + H+ (R03349, EC 1.4.1.11). Catalysed by L-erythro-3,5-diaminohexanoate dehydrogenase: KVH43_03375.
* (S)-5-Amino-3-oxohexanoic acid <=> L-3-Aminobutyryl-CoA. (S)-5-Amino-3-oxohexanoic acid + Acetyl-CoA <=> L-3-Aminobutyryl-CoA + Acetoacetate (R10564, EC 2.3.1.247). Catalysed by 3-keto-5-aminohexanoate cleavage enzyme: KVH43_03060, KVH43_03185.
* L-3-Aminobutyryl-CoA <=> Crotonoyl-CoA. L-3-Aminobutyryl-CoA <=> Crotonoyl-CoA + Ammonia (R03030, EC 4.3.1.14). Catalysed by 3-aminobutyryl-CoA ammonia-lyase: KVH43_03190.
* 5-Aminopentanoate <=> D-Proline (R02825, EC 1.21.4.1, 1.4.1.12). Catalysed by D-proline reductase (dithiol) PrdA: prdA (KVH43_09135); D-proline reductase (dithiol) PrdB: prdB (KVH43_09145); 2,4-diaminopentanoate dehydrogenase: KVH43_11400.
* Glutaconyl-1-CoA <=> Crotonoyl-CoA. Glutaconyl-1-CoA <=> Crotonoyl-CoA + CO2 (R03028, EC 1.3.8.6, 7.2.4.5). Catalysed by carboxybiotin decarboxylase: KVH43_06070.
* D-Lysine <=> (2R,5S)-2,5-Diaminohexanoate (R02852, EC 5.4.3.3). Catalysed by beta-lysine 5,6-aminomutase alpha subunit: KVH43_03355; beta-lysine 5,6-aminomutase beta subunit: KVH43_03350.
* (2R,5S)-2,5-Diaminohexanoate <=> 2-Amino-5-oxohexanoate. (2R,5S)-2,5-Diaminohexanoate + H2O + NAD+ <=> 2-Amino-5-oxohexanoate + Ammonia + NADH + H+ (R04687, EC 1.4.1.12). Catalysed by 2,4-diaminopentanoate dehydrogenase: KVH43_11400.
* (2R,5S)-2,5-Diaminohexanoate <=> 2-Amino-5-oxohexanoate. (2R,5S)-2,5-Diaminohexanoate + H2O + NADP+ <=> 2-Amino-5-oxohexanoate + Ammonia + NADPH + H+ (R04688, EC 1.4.1.12). Catalysed by 2,4-diaminopentanoate dehydrogenase: KVH43_11400.
* L-Serine <=> Dehydroalanine. L-Serine <=> Dehydroalanine + H2O (R00590, EC 4.3.1.17). Catalysed by L-serine dehydratase: sdaAB, sdaAA.
* L-Serine <=> 5,10-Methylenetetrahydromethanopterin. L-Serine + 5,6,7,8-Tetrahydromethanopterin <=> 5,10-Methylenetetrahydromethanopterin + Glycine + H2O (R09099, EC 2.1.2.1). Catalysed by glycine hydroxymethyltransferase: KVH43_11390.
* Hydroxyproline <=> L-1-Pyrroline-3-hydroxy-5-carboxylate. Hydroxyproline + NAD+ <=> L-1-Pyrroline-3-hydroxy-5-carboxylate + NADH + H+ (R03291, EC 1.5.1.2). Catalysed by pyrroline-5-carboxylate reductase: proC.
* Hydroxyproline <=> L-1-Pyrroline-3-hydroxy-5-carboxylate. Hydroxyproline + NADP+ <=> L-1-Pyrroline-3-hydroxy-5-carboxylate + NADPH + H+ (R03293, EC 1.5.1.2). Catalysed by pyrroline-5-carboxylate reductase: proC.
* Hydroxyproline <=> (S)-1-Pyrroline-5-carboxylate. Hydroxyproline <=> (S)-1-Pyrroline-5-carboxylate + H2O (R11819, EC 4.2.1.172). Catalysed by trans-4-hydroxy-L-proline dehydratase: KVH43_07795.
* L-Proline <=> D-Proline (R01255, EC 5.1.1.4). Catalysed by proline racemase: KVH43_09160.
* alpha-D-Ribose 1-phosphate <=> D-Ribose 5-phosphate (R01057, EC 5.4.2.2, 5.4.2.7). Catalysed by phosphoglucomutase: KVH43_02205; phosphopentomutase: KVH43_12670.
* UMP <=> UTP. UTP + H2O <=> UMP + Diphosphate (R00662, EC 3.6.1.-). Catalysed by nucleoside triphosphate pyrophosphatase: KVH43_10325.
* UMP <=> Uridine. UMP + H2O <=> Uridine + Orthophosphate (R00963, EC 3.1.3.5). Catalysed by 5'/3'-nucleotidase: surE.
* UMP <=> Uracil. UMP + Diphosphate <=> Uracil + 5-Phospho-alpha-D-ribose 1-diphosphate (R00966, EC 2.4.2.9). Catalysed by uracil phosphoribosyltransferase: upp (KVH43_03090); pyrimidine operon attenuation protein / uracil phosphoribosyltransferase: pyrR (KVH43_10885).
* UMP <=> Uridine. UTP + Uridine <=> UDP + UMP (R00967). Catalysed by uridine kinase: KVH43_09610, udk.
* UMP <=> Uridine. GTP + Uridine <=> GDP + UMP (R00968, EC 2.7.1.48). Catalysed by uridine kinase: KVH43_09610, udk.
* UMP <=> Uridine. ITP + Uridine <=> IDP + UMP (R00970). Catalysed by uridine kinase: KVH43_09610, udk.
* UMP <=> Uridine. dGTP + Uridine <=> dGDP + UMP (R01880). Catalysed by uridine kinase: KVH43_09610, udk.
* UMP <=> Uridine. dTTP + Uridine <=> dTDP + UMP (R02097). Catalysed by uridine kinase: KVH43_09610, udk.
* UMP <=> Uridine. dCTP + Uridine <=> dCDP + UMP (R02327). Catalysed by uridine kinase: KVH43_09610, udk.
* UMP <=> Uridine. dUTP + Uridine <=> dUDP + UMP (R02332). Catalysed by uridine kinase: KVH43_09610, udk.
* Thiamin diphosphate <=> Thiamin monophosphate. Thiamin diphosphate + H2O <=> Thiamin monophosphate + Orthophosphate (R00615, EC 3.6.1.-). Catalysed by ribosome biogenesis GTPase / thiamine phosphate phosphatase: rsgA.
* Thiamin diphosphate <=> Thiamin triphosphate. Thiamin diphosphate + ADP <=> Thiamin triphosphate + AMP (R11319, EC 2.7.4.3). Catalysed by adenylate kinase: KVH43_06500.
* meso-2,6-Diaminoheptanedioate <=> UDP-N-acetylmuramoyl-L-alanyl-gamma-D-glutamyl-meso-2,6-diaminopimelate. ATP + UDP-N-acetylmuramoyl-L-alanyl-D-glutamate + meso-2,6-Diaminoheptanedioate <=> ADP + Orthophosphate + UDP-N-acetylmuramoyl-L-alanyl-gamma-D-glutamyl-meso-2,6-diaminopimelate (R02788, EC 6.3.2.13). Catalysed by UDP-N-acetylmuramoyl-L-alanyl-D-glutamate--2,6-diaminopimelate ligase: KVH43_10645.
* UDP-N-acetylmuramoyl-L-alanyl-gamma-D-glutamyl-meso-2,6-diaminopimelate <=> UDP-N-acetylmuramoyl-L-alanyl-D-glutamyl-6-carboxy-L-lysyl-D-alanyl-D-alanine. ATP + UDP-N-acetylmuramoyl-L-alanyl-gamma-D-glutamyl-meso-2,6-diaminopimelate + D-Alanyl-D-alanine <=> ADP + Orthophosphate + UDP-N-acetylmuramoyl-L-alanyl-D-glutamyl-6-carboxy-L-lysyl-D-alanyl-D-alanine (R04617, EC 6.3.2.10). Catalysed by UDP-N-acetylmuramoyl-tripeptide--D-alanyl-D-alanine ligase: KVH43_10650.
* UDP-N-acetylmuramoyl-L-alanyl-D-glutamyl-6-carboxy-L-lysyl-D-alanyl-D-alanine <=> Undecaprenyl-diphospho-N-acetylmuramoyl-L-alanyl-D-glutamyl-meso-2,6-diaminopimeloyl-D-alanyl-D-alanine. UDP-N-acetylmuramoyl-L-alanyl-D-glutamyl-6-carboxy-L-lysyl-D-alanyl-D-alanine + di-trans,poly-cis-Undecaprenyl phosphate <=> UMP + Undecaprenyl-diphospho-N-acetylmuramoyl-L-alanyl-D-glutamyl-meso-2,6-diaminopimeloyl-D-alanyl-D-alanine (R05630, EC 2.7.8.13). Catalysed by phospho-N-acetylmuramoyl-pentapeptide-transferase: mraY (KVH43_10655).
* Undecaprenyl-diphospho-N-acetylmuramoyl-L-alanyl-D-glutamyl-meso-2,6-diaminopimeloyl-D-alanyl-D-alanine <=> Undecaprenyl-diphospho-N-acetylmuramoyl-(N-acetylglucosamine)-L-alanyl-D-glutamyl-meso-2,6-diaminopimeloyl-D-alanyl-D-alanine. Undecaprenyl-diphospho-N-acetylmuramoyl-L-alanyl-D-glutamyl-meso-2,6-diaminopimeloyl-D-alanyl-D-alanine + UDP-N-acetyl-alpha-D-glucosamine <=> Undecaprenyl-diphospho-N-acetylmuramoyl-(N-acetylglucosamine)-L-alanyl-D-glutamyl-meso-2,6-diaminopimeloyl-D-alanyl-D-alanine + UDP (R05032, EC 2.4.1.227). Catalysed by UDP-N-acetylglucosamine--N-acetylmuramyl-(pentapeptide) pyrophosphoryl-undecaprenol N-acetylglucosamine transferase: murG (KVH43_10670).
* Sucrose <=> D-Glucose + D-Fructose. Sucrose + H2O <=> D-Fructose + D-Glucose (R00801, EC 3.2.1.20). Catalysed by alpha-glucosidase: KVH43_00995.
* Nicotinate D-ribonucleotide <=> Nicotinate. Nicotinate D-ribonucleotide + Diphosphate + ADP + Orthophosphate <=> Nicotinate + 5-Phospho-alpha-D-ribose 1-diphosphate + ATP + H2O + H+ (R01724, EC 6.3.4.21). Catalysed by nicotinate phosphoribosyltransferase: KVH43_10230.
* Nicotinate D-ribonucleotide <=> Nicotinate D-ribonucleoside. Nicotinate D-ribonucleotide + H2O <=> Nicotinate D-ribonucleoside + Orthophosphate (R03346, EC 3.1.3.5). Catalysed by 5'/3'-nucleotidase: surE.
* Nicotinate D-ribonucleoside <=> Nicotinate. Nicotinate D-ribonucleoside + Orthophosphate <=> Nicotinate + alpha-D-Ribose 1-phosphate + H+ (R02295, EC 2.4.2.1). Catalysed by purine-nucleoside phosphorylase: KVH43_06855, KVH43_12675; purine-nucleoside phosphorylase: deoD.
* NAD+ <=> NADP+. ATP + NAD+ <=> ADP + NADP+ (R00104, EC 2.7.1.23). Catalysed by NAD+ kinase: KVH43_08785.
* NAD+ <=> Nicotinamide. NAD+ + Histone N6-acetyl-L-lysine + H2O <=> Nicotinamide + Histone-L-lysine + O-Acetyl-ADP-ribose + H+ (R10633, EC 2.3.1.286). Catalysed by NAD-dependent protein deacetylase/lipoamidase: KVH43_02240.
* NAD+ <=> Nicotinamide. NAD+ + Protein N6-acetyl-L-lysine + H2O <=> Nicotinamide + Protein lysine + O-Acetyl-ADP-ribose + H+ (R10634, EC 2.3.1.286). Catalysed by NAD-dependent protein deacetylase/lipoamidase: KVH43_02240.
* dGDP <=> dGTP. dGTP + Pyruvate <=> dGDP + Phosphoenolpyruvate (R01858, EC 2.7.1.40). Catalysed by pyruvate kinase: pyk.
* dGDP <=> dGMP. ATP + dGMP <=> ADP + dGDP (R02090, EC 2.7.4.8). Catalysed by guanylate kinase: gmk.
* dCDP <=> dCMP. ATP + dCMP <=> ADP + dCDP (R01665, EC 2.7.4.25). Catalysed by CMP/dCMP kinase: cmk.
* L-Alanine <=> Pyruvate. L-Alanine + NAD+ + H2O <=> Pyruvate + Ammonia + NADH + H+ (R00396, EC 1.4.1.1). Catalysed by alanine dehydrogenase: ald (KVH43_11930).
* L-Alanine <=> D-Alanine (R00401, EC 5.1.1.1). Catalysed by alanine racemase: alr (KVH43_07870).
* Formate <=> CO2. Formate + NAD+ <=> H+ + CO2 + NADH (R00519, EC 1.17.1.9). Catalysed by formate dehydrogenase major subunit: KVH43_02045.
* L-Citrulline <=> L-Arginine. L-Arginine + H2O <=> L-Citrulline + Ammonia (R00552, EC 3.5.3.6). Catalysed by arginine deiminase: arcA (KVH43_03470).
* Indole <=> L-Tryptophan. L-Tryptophan + H2O <=> Indole + Pyruvate + Ammonia (R00673, EC 4.1.99.1). Catalysed by tryptophanase: KVH43_01985.
* Pyridoxamine phosphate <=> Pyridoxamine. ATP + Pyridoxamine <=> ADP + Pyridoxamine phosphate (R02493, EC 2.7.1.35). Catalysed by pyridoxine kinase: KVH43_05120.
* O-Phospho-L-serine <=> L-Cysteine. O-Phospho-L-serine + Hydrogen sulfide <=> L-Cysteine + Orthophosphate (R07274, EC 2.5.1.47). Catalysed by cysteine synthase: cysK.
* Thymine <=> Thymidine. Thymidine + Orthophosphate <=> Thymine + 2-Deoxy-D-ribose 1-phosphate (R01570, EC 2.4.2.2). Catalysed by pyrimidine-nucleoside phosphorylase: KVH43_00160.
* Thymidine <=> dTMP. ATP + Thymidine <=> ADP + dTMP (R01567, EC 2.7.1.21). Catalysed by thymidine kinase: KVH43_00440.
* dTTP <=> dTMP. dTTP + H2O <=> dTMP + Diphosphate (R11323, EC 3.6.1.-). Catalysed by nucleoside triphosphate pyrophosphatase: KVH43_10325.
* Thymidine <=> dTMP. dTMP + H2O <=> Thymidine + Orthophosphate (R01569, EC 3.1.3.5). Catalysed by 5'/3'-nucleotidase: surE.
* 7,8-Diaminononanoate <=> 8-Amino-7-(carboxyamino)nonanoate. 7,8-Diaminononanoate + CO2 <=> 8-Amino-7-(carboxyamino)nonanoate (R12933, EC 6.3.3.3). Catalysed by dethiobiotin synthetase: bioD.
* Biotin <=> Biotinyl-5'-AMP. ATP + Biotin <=> Diphosphate + Biotinyl-5'-AMP (R01074, EC 6.3.4.15). Catalysed by BirA family transcriptional regulator, biotin operon repressor / biotin---[acetyl-CoA-carboxylase] ligase: KVH43_06075.
* Biotinyl-5'-AMP <=> Holo-[carboxylase]. Biotinyl-5'-AMP + Apo-[carboxylase] <=> AMP + Holo-[carboxylase] (R05145, EC 6.3.4.15). Catalysed by BirA family transcriptional regulator, biotin operon repressor / biotin---[acetyl-CoA-carboxylase] ligase: KVH43_06075.
* Maltose <=> D-Glucose. Maltose + H2O <=> 2 D-Glucose (R00028, EC 3.2.1.20). Catalysed by alpha-glucosidase: KVH43_00995.
* Maltose <=> D-Glucose. Amylose + n D-Glucose <=> n Maltose (R05196, EC 2.4.1.25). Catalysed by 4-alpha-glucanotransferase: malQ.
* S-Adenosyl-L-homocysteine <=> S-Inosyl-L-homocysteine. S-Adenosyl-L-homocysteine + H2O <=> S-Inosyl-L-homocysteine + Ammonia (R00193, EC 3.5.4.28). Catalysed by 5-methylthioadenosine/S-adenosylhomocysteine deaminase: KVH43_12680.
* Trimethylamine <=> Betaine. Acetyl phosphate + Trimethylamine + Thioredoxin disulfide + H2O <=> Betaine + Orthophosphate + Thioredoxin (R07228, EC 1.21.4.4). Catalysed by glycine/sarcosine/betaine reductase complex component A: KVH43_09905; glycine/sarcosine/betaine reductase complex component C subunit alpha: KVH43_09680, KVH43_09920; glycine/sarcosine/betaine reductase complex component C subunit beta: KVH43_09675, KVH43_09915.
* Propanoate <=> Propanoyl phosphate. ATP + Propanoate <=> ADP + Propanoyl phosphate (R01353, EC 2.7.2.1). Catalysed by acetate kinase: KVH43_11030.
* D-Tagatose 6-phosphate <=> D-Tagatose 1,6-bisphosphate. D-Tagatose 6-phosphate + ATP <=> D-Tagatose 1,6-bisphosphate + ADP (R03236, EC 2.7.1.11, 2.7.1.144). Catalysed by 6-phosphofructokinase 1: pfkA; tagatose 6-phosphate kinase: KVH43_09290.
* D-Tagatose 6-phosphate <=> D-Tagatose 1,6-bisphosphate. CTP + D-Tagatose 6-phosphate <=> CDP + D-Tagatose 1,6-bisphosphate (R03237, EC 2.7.1.11). Catalysed by 6-phosphofructokinase 1: pfkA.
* D-Tagatose 6-phosphate <=> D-Tagatose 1,6-bisphosphate. UTP + D-Tagatose 6-phosphate <=> UDP + D-Tagatose 1,6-bisphosphate (R03238, EC 2.7.1.11). Catalysed by 6-phosphofructokinase 1: pfkA.
* D-Tagatose 6-phosphate <=> D-Tagatose 1,6-bisphosphate. ITP + D-Tagatose 6-phosphate <=> IDP + D-Tagatose 1,6-bisphosphate (R03239, EC 2.7.1.11). Catalysed by 6-phosphofructokinase 1: pfkA.
* 3,4-Dihydroxymandelaldehyde <=> 3,4-Dihydroxyphenylethyleneglycol. 3,4-Dihydroxyphenylethyleneglycol + NAD+ <=> 3,4-Dihydroxymandelaldehyde + NADH + H+ (R04880, EC 1.1.1.1). Catalysed by acetaldehyde dehydrogenase / alcohol dehydrogenase: adhE.
* 3'-Phosphoadenylyl sulfate <=> Adenylyl sulfate. 3'-Phosphoadenylyl sulfate + H2O <=> Adenylyl sulfate + Orthophosphate (R00508, EC 3.1.3.7). Catalysed by bifunctional oligoribonuclease and PAP phosphatase NrnA: KVH43_12230.
* sn-Glycerol 3-phosphate <=> Glycerone phosphate. sn-Glycerol 3-phosphate + NAD+ <=> Glycerone phosphate + NADH + H+ (R00842, EC 1.1.1.94). Catalysed by glycerol-3-phosphate dehydrogenase (NAD(P)+): KVH43_10815.
* sn-Glycerol 3-phosphate <=> Glycerone phosphate. sn-Glycerol 3-phosphate + NADP+ <=> Glycerone phosphate + NADPH + H+ (R00844, EC 1.1.1.94). Catalysed by glycerol-3-phosphate dehydrogenase (NAD(P)+): KVH43_10815.
* sn-Glycerol 3-phosphate <=> Glycerol. ATP + Glycerol <=> ADP + sn-Glycerol 3-phosphate (R00847, EC 2.7.1.30). Catalysed by glycerol kinase: glpK (KVH43_09440).
* sn-Glycerol 3-phosphate <=> Glycerone phosphate. sn-Glycerol 3-phosphate + FAD <=> Glycerone phosphate + FADH2 (R00848, EC 1.1.5.3). Catalysed by glycerol-3-phosphate dehydrogenase: KVH43_04915, KVH43_09450.
* sn-Glycerol 3-phosphate <=> 1-Acyl-sn-glycerol 3-phosphate. Acyl phosphate + sn-Glycerol 3-phosphate <=> 1-Acyl-sn-glycerol 3-phosphate + Orthophosphate (R12241, EC 2.3.1.275). Catalysed by acyl phosphate:glycerol-3-phosphate acyltransferase: plsY (KVH43_09465).
* 1,2-Diacyl-sn-glycerol <=> Phosphatidate. ATP + 1,2-Diacyl-sn-glycerol <=> ADP + Phosphatidate (R02240, EC 2.7.1.107). Catalysed by diacylglycerol kinase (ATP): KVH43_10035; diacylglycerol kinase (ATP): KVH43_10465.
* 1,2-Diacyl-sn-glycerol <=> 3-D-Glucosyl-1,2-diacylglycerol. UDP-glucose + 1,2-Diacyl-sn-glycerol <=> UDP + 3-D-Glucosyl-1,2-diacylglycerol (R02689, EC 2.4.1.315). Catalysed by processive 1,2-diacylglycerol beta-glucosyltransferase: KVH43_08755.
* 3-D-Glucosyl-1,2-diacylglycerol <=> Diglucosyldiacylglycerol. 3-D-Glucosyl-1,2-diacylglycerol + UDP-glucose <=> Diglucosyldiacylglycerol + UDP (R04377, EC 2.4.1.315). Catalysed by processive 1,2-diacylglycerol beta-glucosyltransferase: KVH43_08755.
* N-Acetyl-D-glucosamine 6-phosphate <=> D-Glucosamine 6-phosphate. N-Acetyl-D-glucosamine 6-phosphate + H2O <=> D-Glucosamine 6-phosphate + Acetate (R02059, EC 3.5.1.25). Catalysed by N-acetylglucosamine-6-phosphate deacetylase: nagA (KVH43_00020).
* Ethanolamine <=> Acetaldehyde. Ethanolamine <=> Acetaldehyde + Ammonia (R00749, EC 4.3.1.7). Catalysed by ethanolamine ammonia-lyase large subunit: KVH43_01880; ethanolamine ammonia-lyase small subunit: eutC (KVH43_01875); ethanolamine utilization protein EutA: eutA (KVH43_01885).
* CDP-diacylglycerol <=> Phosphatidylglycerophosphate. CDP-diacylglycerol + sn-Glycerol 3-phosphate <=> CMP + Phosphatidylglycerophosphate (R01801, EC 2.7.8.5). Catalysed by CDP-diacylglycerol---glycerol-3-phosphate 3-phosphatidyltransferase: pgsA (KVH43_12160).
* Cardiolipin <=> Phosphatidylglycerol. 2 Phosphatidylglycerol <=> Cardiolipin + Glycerol (R07390, EC 2.7.8.-). Catalysed by cardiolipin synthase A/B: cls (KVH43_05805).
* D-Glucose 6-phosphate <=> D-Glucose. ATP + D-Glucose <=> ADP + D-Glucose 6-phosphate (R00299, EC 2.7.1.2). Catalysed by glucokinase: KVH43_02215.
* D-Glucose 6-phosphate <=> D-Fructose 6-phosphate (R00771, EC 5.3.1.9). Catalysed by glucose-6-phosphate isomerase: KVH43_08060.
* D-Ornithine <=> (2R,4S)-2,4-Diaminopentanoate (R02461, EC 5.4.3.5). Catalysed by D-ornithine 4,5-aminomutase subunit beta: KVH43_11420; D-ornithine 4,5-aminomutase subunit alpha: KVH43_11415.
* (2R,4S)-2,4-Diaminopentanoate <=> 2-Amino-4-oxopentanoic acid. (2R,4S)-2,4-Diaminopentanoate + H2O + NAD+ <=> 2-Amino-4-oxopentanoic acid + Ammonia + NADH + H+ (R04200, EC 1.4.1.12, 1.4.1.26). Catalysed by 2,4-diaminopentanoate dehydrogenase: KVH43_11400.
* (2R,4S)-2,4-Diaminopentanoate <=> 2-Amino-4-oxopentanoic acid. (2R,4S)-2,4-Diaminopentanoate + NADP+ + H2O <=> 2-Amino-4-oxopentanoic acid + NADPH + Ammonia + H+ (R04201, EC 1.4.1.12). Catalysed by 2,4-diaminopentanoate dehydrogenase: KVH43_11400.
* Cys-Gly <=> Glycine + L-Cysteine. Cys-Gly + H2O <=> L-Cysteine + Glycine (R00899, EC 3.4.13.-). Catalysed by dipeptidase D: KVH43_04255.
* R-S-Cysteinylglycine <=> S-Substituted L-cysteine. R-S-Cysteinylglycine + H2O <=> S-Substituted L-cysteine + Glycine (R04951, EC 3.4.13.-). Catalysed by dipeptidase D: KVH43_04255.
* Nitroalkane <=> Nitrite. Ethylnitronate + Oxygen + Reduced FMN <=> Acetaldehyde + Nitrite + FMN + H2O (R00025, EC 1.13.12.16). Catalysed by nitronate monooxygenase: KVH43_05815.
* (R)-Malate <=> Pyruvate. (R)-Malate + NAD+ <=> Pyruvate + CO2 + NADH + H+ (R00215, EC 1.1.1.83). Catalysed by tartrate dehydrogenase/decarboxylase / D-malate dehydrogenase: KVH43_04260.
* L-Asparagine <=> L-Aspartate. ATP + L-Aspartate + Ammonia <=> AMP + Diphosphate + L-Asparagine (R00483, EC 6.3.1.1). Catalysed by aspartate--ammonia ligase: asnA (KVH43_08530).
* L-Asparagine <=> L-Aspartate. L-Asparagine + H2O <=> L-Aspartate + Ammonia (R00485, EC 3.5.1.1). Catalysed by L-asparaginase: KVH43_00295.
* ITP <=> IMP. ITP + H2O <=> IMP + Diphosphate (R00720, EC 3.6.1.66). Catalysed by XTP/dITP diphosphohydrolase: KVH43_01765.
* Ethanol <=> Acetaldehyde. Ethanol + NAD+ <=> Acetaldehyde + NADH + H+ (R00754, EC 1.1.1.1). Catalysed by acetaldehyde dehydrogenase / alcohol dehydrogenase: adhE.
* D-Ribose <=> D-Ribose 5-phosphate. ATP + D-Ribose <=> ADP + D-Ribose 5-phosphate (R01051, EC 2.7.1.15). Catalysed by ribokinase: rbsK (KVH43_00110).
* ADP-ribose <=> D-Ribose 5-phosphate. ADP-ribose + H2O <=> AMP + D-Ribose 5-phosphate (R01054, EC 3.6.1.13, 3.6.1.-). Catalysed by ADP-ribose diphosphatase: KVH43_12100.
* Butanal <=> Butanoyl-CoA. Butanal + CoA + NAD+ <=> Butanoyl-CoA + NADH + H+ (R01172, EC 1.2.1.10). Catalysed by acetaldehyde dehydrogenase (acetylating): KVH43_06785; acetaldehyde dehydrogenase / alcohol dehydrogenase: adhE.
* Butanoylphosphate <=> Butanoyl-CoA. Butanoyl-CoA + Orthophosphate <=> CoA + Butanoylphosphate (R01174, EC 2.3.1.19). Catalysed by phosphate butyryltransferase: KVH43_00635, ptb (KVH43_02530).
* Acyl-[acyl-carrier protein] <=> trans-2,3-Dehydroacyl-[acyl-carrier protein]. Acyl-[acyl-carrier protein] + NADP+ <=> trans-2,3-Dehydroacyl-[acyl-carrier protein] + NADPH + H+ (R01404, EC 1.3.1.10). Catalysed by enoyl-[acyl-carrier protein] reductase I: fabI.
* Cob(I)alamin <=> Cobamide coenzyme. ATP + Cob(I)alamin <=> Triphosphate + Cobamide coenzyme (R01492, EC 2.5.1.154, 2.5.1.17). Catalysed by ethanolamine utilization cobalamin adenosyltransferase: KVH43_01860; cob(I)alamin adenosyltransferase: cobO.
* Deoxycytidine <=> dCMP. dCMP + H2O <=> Deoxycytidine + Orthophosphate (R01664, EC 3.1.3.5). Catalysed by 5'/3'-nucleotidase: surE.
* Butanoylphosphate <=> Butanoic acid. ATP + Butanoic acid <=> ADP + Butanoylphosphate (R01688, EC 2.7.2.7). Catalysed by butyrate kinase: buk (KVH43_02525), buk (KVH43_02535).
* Butanoic acid <=> Butanoyl-CoA. Butanoyl-CoA + Acetate <=> Butanoic acid + Acetyl-CoA (R01179, EC 2.8.3.8). Catalysed by acetate CoA/acetoacetate CoA-transferase alpha subunit: atoD; acetate CoA/acetoacetate CoA-transferase beta subunit: KVH43_03050, KVH43_08030.
* (R)-S-Lactoylglutathione <=> (R)-Lactate. (R)-S-Lactoylglutathione + H2O <=> Glutathione + (R)-Lactate (R01736, EC 3.1.2.6). Catalysed by hydroxyacylglutathione hydrolase: KVH43_08610, KVH43_11340.
* Nicotinamide-beta-riboside <=> Nicotinamide. Nicotinamide-beta-riboside + Orthophosphate <=> Nicotinamide + alpha-D-Ribose 1-phosphate (R02294, EC 2.4.2.1). Catalysed by purine-nucleoside phosphorylase: KVH43_06855, KVH43_12675; purine-nucleoside phosphorylase: deoD.
* Nicotinamide-beta-riboside <=> Nicotinamide D-ribonucleotide. Nicotinamide D-ribonucleotide + H2O <=> Nicotinamide-beta-riboside + Orthophosphate (R02323, EC 3.1.3.5). Catalysed by 5'/3'-nucleotidase: surE.
* Nicotinamide D-ribonucleotide <=> NAD+. ATP + Nicotinamide D-ribonucleotide <=> Diphosphate + NAD+ (R00137, EC 2.7.7.18). Catalysed by nicotinate-nucleotide adenylyltransferase: nadD.
* Deoxycytidine <=> Deoxyuridine. Deoxycytidine + H2O <=> Deoxyuridine + Ammonia (R02485, EC 3.5.4.5). Catalysed by cytidine deaminase: cdd.
* Deoxyuridine <=> dUMP. ATP + Deoxyuridine <=> ADP + dUMP (R02099, EC 2.7.1.21). Catalysed by thymidine kinase: KVH43_00440.
* Deoxyuridine <=> dUMP. dUMP + H2O <=> Deoxyuridine + Orthophosphate (R02102, EC 3.1.3.5). Catalysed by 5'/3'-nucleotidase: surE.
* Deoxyuridine <=> Uracil. Deoxyuridine + Orthophosphate <=> Uracil + 2-Deoxy-D-ribose 1-phosphate (R02484, EC 2.4.2.2, 2.4.2.1). Catalysed by pyrimidine-nucleoside phosphorylase: KVH43_00160; purine-nucleoside phosphorylase: KVH43_06855, KVH43_12675; purine-nucleoside phosphorylase: deoD.
* (R)-S-Lactoylglutathione <=> Methylglyoxal. (R)-S-Lactoylglutathione <=> Glutathione + Methylglyoxal (R02530, EC 4.4.1.5). Catalysed by lactoylglutathione lyase: KVH43_06165.
* beta-D-Fructose 6-phosphate <=> alpha-D-Glucose 6-phosphate. alpha-D-Glucose 6-phosphate <=> beta-D-Fructose 6-phosphate (R02740, EC 5.3.1.9). Catalysed by glucose-6-phosphate isomerase: KVH43_08060.
* 2-Deoxy-D-ribose 1-phosphate <=> 2-Deoxy-D-ribose 5-phosphate (R02749, EC 5.4.2.7). Catalysed by phosphopentomutase: KVH43_12670.
* 2-Deoxy-D-ribose 5-phosphate <=> D-Glyceraldehyde 3-phosphate. 2-Deoxy-D-ribose 5-phosphate <=> D-Glyceraldehyde 3-phosphate + Acetaldehyde (R01066, EC 4.1.2.4). Catalysed by deoxyribose-phosphate aldolase: deoC (KVH43_00165).
* 2-Deoxy-D-ribose 5-phosphate <=> Deoxyribose. 2-Deoxy-D-ribose 5-phosphate + ADP <=> Deoxyribose + ATP (R02750, EC 2.7.1.15). Catalysed by ribokinase: rbsK.
* 3-Oxoacyl-[acyl-carrier protein] <=> (3R)-3-Hydroxyacyl-[acyl-carrier protein]. (3R)-3-Hydroxyacyl-[acyl-carrier protein] + NADP+ <=> 3-Oxoacyl-[acyl-carrier protein] + NADPH + H+ (R02767, EC 1.1.1.100). Catalysed by 3-oxoacyl-[acyl-carrier protein] reductase: fabG.
* (3R)-3-Hydroxyacyl-[acyl-carrier protein] <=> trans-2,3-Dehydroacyl-[acyl-carrier protein]. (3R)-3-Hydroxyacyl-[acyl-carrier protein] <=> trans-2,3-Dehydroacyl-[acyl-carrier protein] + H2O (R10208, EC 4.2.1.59). Catalysed by 3-hydroxyacyl-[acyl-carrier-protein] dehydratase: fabZ.
* UDP-N-acetylmuramoyl-L-alanine <=> UDP-N-acetylmuramoyl-L-alanyl-D-glutamate. ATP + UDP-N-acetylmuramoyl-L-alanine + D-Glutamate <=> ADP + Orthophosphate + UDP-N-acetylmuramoyl-L-alanyl-D-glutamate (R02783, EC 6.3.2.9). Catalysed by UDP-N-acetylmuramoylalanine--D-glutamate ligase: murD (KVH43_10660).
* UDP-N-acetylmuramoyl-L-alanyl-gamma-D-glutamyl-L-lysine <=> UDPMurNAc(oyl-L-Ala-D-gamma-Glu-L-Lys-D-Ala-D-Ala). ATP + UDP-N-acetylmuramoyl-L-alanyl-gamma-D-glutamyl-L-lysine + D-Alanyl-D-alanine <=> ADP + Orthophosphate + UDPMurNAc(oyl-L-Ala-D-gamma-Glu-L-Lys-D-Ala-D-Ala) (R04573, EC 6.3.2.10). Catalysed by UDP-N-acetylmuramoyl-tripeptide--D-alanyl-D-alanine ligase: KVH43_10650.
* UDPMurNAc(oyl-L-Ala-D-gamma-Glu-L-Lys-D-Ala-D-Ala) <=> MurAc(oyl-L-Ala-D-gamma-Glu-L-Lys-D-Ala-D-Ala)-diphospho-undecaprenol. UDPMurNAc(oyl-L-Ala-D-gamma-Glu-L-Lys-D-Ala-D-Ala) + di-trans,poly-cis-Undecaprenyl phosphate <=> UMP + MurAc(oyl-L-Ala-D-gamma-Glu-L-Lys-D-Ala-D-Ala)-diphospho-undecaprenol (R05629, EC 2.7.8.13). Catalysed by phospho-N-acetylmuramoyl-pentapeptide-transferase: mraY.
* MurAc(oyl-L-Ala-D-gamma-Glu-L-Lys-D-Ala-D-Ala)-diphospho-undecaprenol <=> Undecaprenyl-diphospho-N-acetylmuramoyl-(N-acetylglucosamine)-L-alanyl-gamma-D-glutamyl-L-lysyl-D-alanyl-D-alanine. MurAc(oyl-L-Ala-D-gamma-Glu-L-Lys-D-Ala-D-Ala)-diphospho-undecaprenol + UDP-N-acetyl-alpha-D-glucosamine <=> Undecaprenyl-diphospho-N-acetylmuramoyl-(N-acetylglucosamine)-L-alanyl-gamma-D-glutamyl-L-lysyl-D-alanyl-D-alanine + UDP (R05662, EC 2.4.1.227). Catalysed by UDP-N-acetylglucosamine--N-acetylmuramyl-(pentapeptide) pyrophosphoryl-undecaprenol N-acetylglucosamine transferase: murG.
* XTP <=> Xanthosine 5'-phosphate. XTP + H2O <=> Xanthosine 5'-phosphate + Diphosphate (R02720, EC 3.6.1.66). Catalysed by XTP/dITP diphosphohydrolase: KVH43_01765.
* Pantetheine <=> Pantetheine 4'-phosphate. ATP + Pantetheine <=> ADP + Pantetheine 4'-phosphate (R02971, EC 2.7.1.33). Catalysed by type III pantothenate kinase: KVH43_06080.
* Vinylacetyl-CoA <=> Crotonoyl-CoA (R03031, EC 5.3.3.3). Catalysed by 4-hydroxybutyryl-CoA dehydratase / vinylacetyl-CoA-Delta-isomerase: KVH43_00880, KVH43_00895.
* UDP-N-acetylmuramoyl-L-alanine <=> UDP-N-acetylmuramate. ATP + UDP-N-acetylmuramate + L-Alanine <=> ADP + Orthophosphate + UDP-N-acetylmuramoyl-L-alanine (R03193, EC 6.3.2.8). Catalysed by UDP-N-acetylmuramate--alanine ligase: murC (KVH43_05875).
* Pseudouridine <=> Pseudouridine 5'-phosphate. ATP + Pseudouridine <=> ADP + Pseudouridine 5'-phosphate (R03315, EC 2.7.1.83). Catalysed by pseudouridine kinase: KVH43_07780.
* 3'-AMP <=> Adenosine. 3'-AMP + H2O <=> Adenosine + Orthophosphate (R01562, EC 3.1.3.6). Catalysed by 5'/3'-nucleotidase: surE.
* 3'-UMP <=> Uridine. 3'-UMP + H2O <=> Uridine + Orthophosphate (R01877, EC 3.1.3.6). Catalysed by 5'/3'-nucleotidase: surE.
* Carbamate <=> Carbamoyl phosphate. ATP + Carbamate <=> ADP + Carbamoyl phosphate (R01395, EC 6.3.5.5). Catalysed by carbamoyl-phosphate synthase large subunit: carB; carbamoyl-phosphate synthase small subunit: carA.
* Hydrogen selenide <=> Selenophosphoric acid. ATP + Hydrogen selenide + H2O <=> AMP + Selenophosphoric acid + Orthophosphate (R03595, EC 2.7.9.3). Catalysed by selenide, water dikinase: selD (KVH43_11215).
* Selenophosphoric acid <=> L-Selenocysteinyl-tRNA(Sec). L-Seryl-tRNA(Sec) + Selenophosphoric acid <=> L-Selenocysteinyl-tRNA(Sec) + Orthophosphate (R08219, EC 2.9.1.1). Catalysed by L-seryl-tRNA(Ser) seleniumtransferase: selA (KVH43_11225).
* Glutaminyl-tRNA <=> L-Glutamine. ATP + L-Glutamine + tRNA(Gln) <=> AMP + Diphosphate + Glutaminyl-tRNA (R03652, EC 6.1.1.18). Catalysed by glutaminyl-tRNA synthetase: KVH43_06275.
* L-Glutamyl-tRNA(Gln) <=> L-Glutamate. ATP + L-Glutamate + tRNA(Gln) <=> AMP + Diphosphate + L-Glutamyl-tRNA(Gln) (R03651, EC 6.1.1.24). Catalysed by nondiscriminating glutamyl-tRNA synthetase: gltX.
* 3'-CMP <=> Cytidine. 3'-CMP + H2O <=> Cytidine + Orthophosphate (R02370, EC 3.1.3.6). Catalysed by 5'/3'-nucleotidase: surE.
* 2-Methylbut-2-enoyl-CoA <=> (S)-2-Methylbutanoyl-CoA. (S)-2-Methylbutanoyl-CoA + Acceptor <=> 2-Methylbut-2-enoyl-CoA + Reduced acceptor (R03172, EC 1.3.8.1). Catalysed by butyryl-CoA dehydrogenase: KVH43_07390.
* L-Selenomethionine <=> Selenomethionyl-tRNA(Met). ATP + L-Selenomethionine + tRNA(Met) <=> AMP + Diphosphate + Selenomethionyl-tRNA(Met) (R04773, EC 6.1.1.10). Catalysed by methionyl-tRNA synthetase: metG (KVH43_03870).
* Guanosine 3'-phosphate <=> Guanosine. Guanosine 3'-phosphate + H2O <=> Guanosine + Orthophosphate (R02148, EC 3.1.3.6). Catalysed by 5'/3'-nucleotidase: surE.
* trans-3-Chloroallyl aldehyde <=> trans-3-Chloro-2-propene-1-ol. trans-3-Chloro-2-propene-1-ol + NAD+ <=> trans-3-Chloroallyl aldehyde + NADH + H+ (R05233, EC 1.1.1.1). Catalysed by acetaldehyde dehydrogenase / alcohol dehydrogenase: adhE.
* cis-3-Chloroallyl aldehyde <=> cis-3-Chloro-2-propene-1-ol. cis-3-Chloro-2-propene-1-ol + NAD+ <=> cis-3-Chloroallyl aldehyde + NADH + H+ (R05234, EC 1.1.1.1). Catalysed by acetaldehyde dehydrogenase / alcohol dehydrogenase: adhE.
* Cobalt-precorrin 3 <=> Cobalt-precorrin 4. Cobalt-precorrin 3 + S-Adenosyl-L-methionine <=> Cobalt-precorrin 4 + S-Adenosyl-L-homocysteine (R05809, EC 2.1.1.131). Catalysed by precorrin-3B C17-methyltransferase / cobalt-factor III methyltransferase: cobJ.
* (R,R)-Tartaric acid <=> 2-Hydroxy-3-oxosuccinate. (R,R)-Tartaric acid + NAD+ <=> 2-Hydroxy-3-oxosuccinate + NADH + H+ (R06180, EC 1.1.1.93). Catalysed by tartrate dehydrogenase/decarboxylase / D-malate dehydrogenase: KVH43_04260.
* (S)-2-Aminobutanoate <=> 2-Oxobutanoate. (S)-2-Aminobutanoate + 2-Oxoglutarate <=> 2-Oxobutanoate + L-Glutamate (R10991, EC 2.6.1.42). Catalysed by branched-chain amino acid aminotransferase: KVH43_00120, KVH43_01590.
* Acyl-[acyl-carrier protein] <=> Acyl phosphate. Acyl-[acyl-carrier protein] + Orthophosphate <=> Acyl phosphate + Acyl-carrier protein (R12240, EC 2.3.1.274). Catalysed by phosphate acyltransferase: plsX (KVH43_11050).
* Acyl-[acyl-carrier protein] + Malonyl-[acyl-carrier protein] <=> 3-Oxoacyl-[acyl-carrier protein] + CO2 + Acyl-carrier protein (R02768, EC 2.3.1.179). Catalysed by 3-oxoacyl-[acyl-carrier-protein] synthase II: fabF.

[Other genes on the map]
* atpB (KVH43_03035): F0F1 ATP synthase subunit A [K02108]
* atpF (KVH43_03020): F0F1 ATP synthase subunit B [K02109]
* atpE (KVH43_03025): ATP synthase F0 subunit C [K02110]
* atpA (KVH43_03010): F0F1 ATP synthase subunit alpha [K02111; EC 7.1.2.2, 7.2.2.1]
* atpD (KVH43_03000): F0F1 ATP synthase subunit beta [K02112; EC 7.1.2.2, 7.2.2.1]
* KVH43_03015: F0F1 ATP synthase subunit delta [K02113]
* KVH43_02995: F0F1 ATP synthase subunit epsilon [K02114]
* atpG (KVH43_03005): ATP synthase F1 subunit gamma [K02115]
* nagB (KVH43_00015): glucosamine-6-phosphate deaminase [K02564; EC 3.5.99.6]
* KVH43_01070: peptidoglycan glycosyltransferase [K05364]
* KVH43_00220: PBP1A family penicillin-binding protein [K05366; EC 2.4.99.28, 3.4.16.4]
* KVH43_10350: penicillin-binding protein [K05515; EC 3.4.16.4]
* KVH43_11205: D-alanyl-D-alanine carboxypeptidase [K07258; EC 3.4.16.4]
* KVH43_12055: D-alanyl-D-alanine carboxypeptidase [K07258; EC 3.4.16.4]
* KVH43_12080: D-alanyl-D-alanine carboxypeptidase [K07258; EC 3.4.16.4]
* KVH43_05355: M15 family metallopeptidase [K07260; EC 3.4.17.14]
* KVH43_10640: stage V sporulation protein D [K08384]
* KVH43_08430: hypothetical protein [K28013; EC 4.3.1.12]

Name of this pathway: Metabolic pathways - Crassaminicella indica
KEGG pathway cras01100

[Modules complete in this genome]
* Lysine biosynthesis, DAP aminotransferase pathway, aspartate => lysine (M00527)
* Cysteine biosynthesis, serine => cysteine (M00021)
* Polyamine biosynthesis, arginine => agmatine => putrescine => spermidine (M00133)
* C1-unit interconversion, prokaryotes (M00140)
* Histidine degradation, histidine => N-formiminoglutamate => glutamate (M00045)
* Glycolysis, core module involving three-carbon compounds (M00002)
* Gluconeogenesis, oxaloacetate => fructose-6P (M00003)
* PRPP biosynthesis, ribose-5P => PRPP (M00005)
* Glycolysis (Embden-Meyerhof pathway), glucose => pyruvate (M00001)
* NAD biosynthesis, aspartate => quinolinate => NAD (M00115)
* Threonine biosynthesis, aspartate => homoserine => threonine (M00018)
* Coenzyme A biosynthesis, pantothenate => CoA (M00120)
* Cobalamin biosynthesis, cobyrinate a,c-diamide => cobalamin (M00122)
* UDP-Glc biosynthesis, Glc => UDP-Glc (M00549)
* F-type ATPase, prokaryotes and chloroplasts (M00157)
* Phosphate acetyltransferase-acetate kinase pathway, acetyl-CoA => acetate (M00579)
* Leucine biosynthesis, 2-oxoisovalerate => 2-oxoisocaproate (M00432)
* Fatty acid biosynthesis, initiation (M00082)
* Fatty acid biosynthesis, elongation (M00083)
* Pyruvate oxidation, pyruvate => acetyl-CoA (M00307)
* Phosphatidylethanolamine (PE) biosynthesis, PA => PS => PE (M00093)
* dTDP-L-Rha biosynthesis, Glc-1P => dTDP-L-Rha (M00793)
* UDP-GlcNAc biosynthesis, prokaryotes, Fru-6P => UDP-GlcNAc (M00909)
* UDP-MurNAc biosynthesis, Fru-6P => UDP-MurNAc (M00995)
* GDP-Man biosynthesis, Fru-6P => GDP-Man (M01000)
